Fatty acid synthesis in an organism or community that the file does not name
Subsystem of SRR9206484.asm1 (Gibbons-Lab/2021_microbiome_course_data), a genome-scale metabolic model of an organism or community that the file does not name. It holds 4 reactions and 6 genes.
The model file names no subsystems; reactions are grouped by the subsystem or pathway that their identifiers have in BiGG, VMH, KEGG or MetaCyc, so a group may be only a fragment of its pathway.

- Dodecanoyl-ACP (n-C12:0ACP) + 2 H+ + Malonyl-[acyl-carrier protein] + NADPH → Acyl carrier protein + CO2 + H2O + NADP+ + Cis-tetradec-7-enoyl-[acyl-carrier protein] (n-C14:1) in the cytosol. Fatty acid biosynthesis (n-C14:1), encoded by (k141_125_122 and k141_134_58 and k141_39_10 and k141_79_29) or (k141_125_122 and k141_134_58 and k141_39_10 and k141_64_19 and k141_79_29).
- Acetyl-CoA + 23 H+ + 8 Malonyl CoA + 16 NADPH → 8 CO2 + 9 CoA + 7 H2O + 16 NADP+ + Octadecanoate (n-C18:0) in the cytosol. B-ketoacyl synthetase (octadecanoate) (EC 2.3.1.41), encoded by (k141_125_122 and k141_39_10 and k141_64_19 and k141_95_7) or (k141_125_122 and k141_39_10 and k141_64_19 and k141_79_29 and k141_95_7).
- Acetyl-CoA + 22 H+ + 8 Malonyl CoA + 15 NADPH → 8 CO2 + 9 CoA + 7 H2O + 15 NADP+ + Octadecenoate (n-C18:1) in the cytosol. B-ketoacyl synthetase (n-C18:1), encoded by (k141_125_122 and k141_39_10 and k141_64_19 and k141_95_7) or (k141_125_122 and k141_39_10 and k141_64_19 and k141_79_29 and k141_95_7).
- Acetyl-CoA + 19 H+ + 7 Malonyl CoA + 13 NADPH → 7 CO2 + 8 CoA + 6 H2O + Hexadecenoate (n-C16:1) + 13 NADP+ in the cytosol. B-ketoacyl synthetase (n-C16:1), encoded by (k141_125_122 and k141_39_10 and k141_64_19 and k141_95_7) or (k141_125_122 and k141_39_10 and k141_64_19 and k141_79_29 and k141_95_7).

Genes: k141_125_122, k141_134_58, k141_39_10, k141_79_29, k141_64_19, k141_95_7